Arginine and proline metabolism in an organism or community that the file does not name
Subsystem of MegaModel for ASV00002 from 166 GCFs (ModelSEED/ProjectNotebooks), a genome-scale metabolic model of an organism or community that the file does not name. It holds 12 reactions and 15 genes.
The model file names no subsystems; reactions are grouped by the subsystem or pathway that their identifiers have in BiGG, VMH, KEGG or MetaCyc, so a group may be only a fragment of its pathway.

1. Argininosuccinate Lyase (ARGSL), EC 4.3.2.1
   N(omega)-(L-Arginino)succinate ⇌ L-arginine + Fumarate  (cytosol)
   Genes: 565659.3.897_25.peg

2. Arginine deiminase (ARGDA), EC 3.5.3.6
   L-arginine + H2O → L-citrulline + Ammonium  (cytosol)
   Genes: EFSG_RS09005 or WP_002308888.1 or WP_002308888.1 or EFSG_RS09005

3. ornithine carbamoyltransferase (OCBT), EC 2.1.3.3
   Ornithine + Carbamoyl phosphate ⇌ L-citrulline + H+ + phosphate  (cytosol)
   Genes: 565659.3.319_21.peg

4. Carbamoyl-Phosphate Synthase (Glutamine-Hydrolysing) (CBPS), EC 6.3.5.5
   2 ATP + L-glutamine + H2O + Bicarbonate → 2 ADP + Carbamoyl phosphate + L-glutamate + 2 H+ + phosphate  (cytosol)
   Genes: 565659.3.716_1.peg or 565659.3.717_4.peg

5. glutamate 5-kinase (GLU5K), EC 2.7.2.11
   ATP + L-glutamate → ADP + L-Glutamate 5-phosphate  (cytosol)
   Genes: 565659.3.2197.peg

6. Glutamate-5-semialdehyde dehydrogenase, reversible (G5SDr), EC 1.2.1.41
   L-Glutamate 5-phosphate + H+ + NADPH ⇌ L-Glutamate 5-semialdehyde + NADP+ + phosphate  (cytosol)
   Genes: 565659.3.2198.peg

7. L-Glutamate 5-Semialdehyde Dehydratase (Spontaneous) (G5SADs)
   L-Glutamate 5-semialdehyde → 1-Pyrroline-5-carboxylate + H2O + H+  (cytosol)

8. L-ProlineNADP+ 5-oxidoreductase (P5CRyr), EC 1.5.1.2
   NADP+ + L-proline ⇌ 1-Pyrroline-5-carboxylate + 2 H+ + NADPH  (cytosol)
   Genes: EFSG_RS16905 or WP_002310439.1

9. L-Erythro-4-Hydroxyglutamate:2-Oxoglutarate Aminotransferase (EHGLAT), EC 2.6.1.1
   erythro-4-hydroxy-L-glutamate(1-) + 2-Oxoglutarate → 4-hydroxy-2-oxoglutarate(2-) + L-glutamate  (cytosol)
   Genes: EFSG_RS08225 or WP_002291769.1 or EFSG_RS06495

10. methylthioadenosine nucleosidase (MTAN), EC 3.2.2.16
   5-Methylthioadenosine + H2O → 5-Methylthio-D-ribose + Adenine  (cytosol)
   Genes: EFSG_RS06405 and EFSG_RS06405

11. ornithine cyclodeaminase (ORNCD), EC 4.3.1.12
   Ornithine → Ammonium + L-proline  (cytosol)
   Genes: EFAEDRAFT_RS03860

12. L-ProlineNAD+ 5-Oxidoreductase (PRO1x), EC 1.5.1.2, 1.5.99.8
   NAD+ + L-proline → 1-Pyrroline-5-carboxylate + 2 H+ + NADH  (cytosol)
   Genes: WP_002310439.1 or EFSG_RS16905